# Biosynthesis of secondary metabolites - Oncorhynchus masou masou (cherry salmon) (part 2 of 3)
KEGG pathway omm01110
Organism: Oncorhynchus masou masou (cherry salmon) (Eukaryotes > Animals > Fishes > other Teleostei)
Genes are placed on KEGG's reference pathway by orthology. The organism may not use every step.

[Further reactions]
  Oxaloacetate <=> Phosphoenolpyruvate. ITP + Oxaloacetate <=> IDP + Phosphoenolpyruvate + CO2 (R00726, EC 4.1.1.32). Catalysed by phosphoenolpyruvate carboxykinase (GTP): 135517336, 135522919, pck1.
  Sinapyl alcohol <=> Syringyl lignin (R03919, EC 1.11.1.7). Catalysed by peroxiredoxin 6: 135512051, 135556361, 135558257.
  3,4-Dihydroxy-L-phenylalanine <=> Dopamine. 3,4-Dihydroxy-L-phenylalanine <=> Dopamine + CO2 (R02080, EC 4.1.1.28). Catalysed by aromatic-L-amino-acid/L-tryptophan decarboxylase: 135520354, 135522138.
  Dopamine <=> 3,4-Dihydroxyphenylacetaldehyde. Dopamine + H2O + Oxygen <=> 3,4-Dihydroxyphenylacetaldehyde + Ammonia + Hydrogen peroxide (R04300, EC 1.4.3.21, 1.4.3.4). Catalysed by monoamine oxidase: 135517015, 135518982, maoa (135547307); primary-amine oxidase: 135554167, 135555590.
  L-Tyrosine <=> 3-(4-Hydroxyphenyl)pyruvate. L-Tyrosine + H2O + Oxygen <=> 3-(4-Hydroxyphenyl)pyruvate + Ammonia + Hydrogen peroxide (R00729, EC 1.4.3.2). Catalysed by L-amino-acid oxidase: 135509573, il4i1 (135546306).
  L-Tyrosine <=> 3,4-Dihydroxy-L-phenylalanine. L-Tyrosine + Oxygen <=> 3,4-Dihydroxy-L-phenylalanine + H2O (R00731, EC 1.14.18.1). Catalysed by tyrosinase: tyr (135545318), 135549077, 135552154.
  L-Tyrosine <=> 3-(4-Hydroxyphenyl)pyruvate. L-Tyrosine + 2-Oxoglutarate <=> 3-(4-Hydroxyphenyl)pyruvate + L-Glutamate (R00734, EC 2.6.1.1, 2.6.1.5). Catalysed by tyrosine aminotransferase: 135509442, 135524471; aspartate aminotransferase, cytoplasmic: 135512163, got1l1, 135523485, 135528343, 135534159, 135534170; aspartate aminotransferase, mitochondrial: 135509376, 135524412, 135549689, 135558686.
  L-Tyrosine <=> Tyramine. L-Tyrosine <=> Tyramine + CO2 (R00736, EC 4.1.1.28). Catalysed by aromatic-L-amino-acid/L-tryptophan decarboxylase: 135520354, 135522138.
  Tyramine <=> Dopamine. Tyramine + Oxygen + NADH + H+ <=> Dopamine + NAD+ + H2O (R02383, EC 1.14.18.1). Catalysed by tyrosinase: tyr, 135549077, 135552154.
  L-Tyrosine <=> 3,4-Dihydroxy-L-phenylalanine. L-Tyrosine + Tetrahydrobiopterin + Oxygen <=> 3,4-Dihydroxy-L-phenylalanine + 4a-Hydroxytetrahydrobiopterin (R07212, EC 1.14.16.2). Catalysed by tyrosine 3-monooxygenase: th (135508767), th2 (135515302).
  Coniferyl alcohol <=> Guaiacyl lignin (R02596, EC 1.11.1.7). Catalysed by peroxiredoxin 6: 135512051, 135556361, 135558257.
  4-Coumaryl alcohol <=> p-Hydroxyphenyl lignin (R04007, EC 1.11.1.7). Catalysed by peroxiredoxin 6: 135512051, 135556361, 135558257.
  Dimethylallyl diphosphate <=> tRNA containing 6-isopentenyladenosine. Dimethylallyl diphosphate + tRNA adenine <=> Diphosphate + tRNA containing 6-isopentenyladenosine (R01122, EC 2.5.1.75). Catalysed by tRNA dimethylallyltransferase: trit1 (135551624).
  Menaquinone <=> Menaquinol. Menaquinone + H+ + NADH <=> Menaquinol + NAD+ (R02964, EC 1.6.5.2). Catalysed by NAD(P)H dehydrogenase (quinone): 135529909.
  Menaquinol <=> 2,3-Epoxymenaquinone. 2,3-Epoxymenaquinone + Gla protein + H2O <=> Menaquinol + Gla protein precursor + CO2 + Oxygen (R09991, EC 4.1.1.90). Catalysed by vitamin K-dependent gamma-carboxylase: ggcx (135544373).
  Menaquinone <=> 2,3-Epoxymenaquinone. 2,3-Epoxymenaquinone + Dithiothreitol <=> Menaquinone + Oxidized dithiothreitol + H2O (R09992, EC 1.17.4.4). Catalysed by vitamin-K-epoxide reductase (warfarin-sensitive): vkorc1 (135511068), vkorc1l1 (135548756), 135549430.
  Phylloquinol <=> Phylloquinone. Phylloquinone + NADH + H+ <=> Phylloquinol + NAD+ (R03816, EC 1.6.5.2). Catalysed by NAD(P)H dehydrogenase (quinone): 135529909.
  Phylloquinone <=> Vitamin K1 epoxide. Phylloquinone + Oxidized dithiothreitol + H2O <=> Vitamin K1 epoxide + Dithiothreitol (R03511, EC 1.17.4.4). Catalysed by vitamin-K-epoxide reductase (warfarin-sensitive): vkorc1, vkorc1l1, 135549430.
  Phylloquinol <=> Vitamin K1 epoxide. Gla protein + Vitamin K1 epoxide + H2O <=> Gla protein precursor + Phylloquinol + CO2 + Oxygen (R05144, EC 4.1.1.90). Catalysed by vitamin K-dependent gamma-carboxylase: ggcx.
  L-Histidine <=> Histamine. L-Histidine <=> Histamine + CO2 (R01167, EC 4.1.1.22). Catalysed by histidine decarboxylase: 135552403, 135554957.
  2-Oxoglutarate <=> Succinyl-CoA. 2-Oxoglutarate + CoA + NAD+ <=> Succinyl-CoA + CO2 + NADH + H+ (R08549, EC 1.2.1.105). Catalysed by 2-oxoglutarate dehydrogenase E1 component: ogdhb (135518206), 135544699, ogdha (135546160); dihydrolipoyl dehydrogenase: 135509563, 135556610; 2-oxoglutarate dehydrogenase E2 component (dihydrolipoamide succinyltransferase): 135508220, 135525878, 135557968.
  L-Glutamate <=> L-Glutamyl 5-phosphate. ATP + L-Glutamate <=> ADP + L-Glutamyl 5-phosphate (R00239, EC 2.7.2.11). Catalysed by delta-1-pyrroline-5-carboxylate synthetase: 135504730, 135505061, 135523902.
  L-Glutamate <=> N-Acetyl-L-glutamate. Acetyl-CoA + L-Glutamate <=> CoA + N-Acetyl-L-glutamate (R00259, EC 2.3.1.1). Catalysed by N-acetylglutamate synthase: nags (135553954).
  Uroporphyrinogen I <=> Coproporphyrinogen I. Uroporphyrinogen I <=> Coproporphyrinogen I + 4 CO2 (R04972, EC 4.1.1.37). Catalysed by uroporphyrinogen decarboxylase: 135513912, 135558713.
  Coproporphyrinogen III <=> Coproporphyrin III. Coproporphyrinogen III + 3 Oxygen <=> Coproporphyrin III + 3 Hydrogen peroxide (R04178, EC 1.3.3.15). Catalysed by protoporphyrinogen/coproporphyrinogen III oxidase: ppox, 135522044.
  Heme <=> Biliverdin. Heme + 3 [Reduced NADPH---hemoprotein reductase] + 3 Oxygen <=> Biliverdin + CO + Fe2+ + 3 [Oxidized NADPH---hemoprotein reductase] + 3 H2O (R00311, EC 1.14.14.18). Catalysed by heme oxygenase 1: 135535691, hmox1a (135554325); heme oxygenase 2: hmox2b (135554664).
  Heme <=> Heme O. Heme + H2O + trans,trans-Farnesyl diphosphate <=> Heme O + Diphosphate (R07411, EC 2.5.1.141). Catalysed by heme o synthase: cox10 (135523599).
  Heme O <=> Heme A. Heme O + H2O + 2 Acceptor <=> Heme A + 2 Reduced acceptor (R07412, EC 1.17.99.9). Catalysed by heme a synthase: cox15 (135512494).
  3-Phospho-D-glycerate <=> 3-Phospho-D-glyceroyl phosphate. ATP + 3-Phospho-D-glycerate <=> ADP + 3-Phospho-D-glyceroyl phosphate (R01512, EC 2.7.2.3). Catalysed by phosphoglycerate kinase: 135548647, 135550741.
  3-Phospho-D-glycerate <=> 3-Phosphonooxypyruvate. 3-Phospho-D-glycerate + NAD+ <=> 3-Phosphonooxypyruvate + NADH + H+ (R01513, EC 1.1.1.95). Catalysed by D-3-phosphoglycerate dehydrogenase / 2-oxoglutarate reductase: 135519569, phgdh (135547208).
  L-Serine <=> Pyruvate. L-Serine <=> Pyruvate + Ammonia (R00220, EC 4.3.1.17, 4.3.1.19). Catalysed by threonine dehydratase: 135509985, 135511667; L-serine/L-threonine ammonia-lyase: 135508012, 135514087, 135514088, sdsl (135527159).
  L-Serine <=> O-Phospho-L-serine. O-Phospho-L-serine + H2O <=> L-Serine + Orthophosphate (R00582, EC 3.1.3.3). Catalysed by phosphoserine phosphatase: 135546409, 135552885.
  O-Phospho-L-serine <=> 3-Phosphonooxypyruvate. O-Phospho-L-serine + 2-Oxoglutarate <=> 3-Phosphonooxypyruvate + L-Glutamate (R04173, EC 2.6.1.52). Catalysed by phosphoserine aminotransferase: psat1 (135513684).
  L-Serine <=> L-Cysteine. L-Serine + Hydrogen sulfide <=> L-Cysteine + H2O (R00891, EC 4.2.1.22). Catalysed by cystathionine beta-synthase: 135519062, cbsa (135530374), 135547384.
  L-Serine <=> L-Cystathionine. L-Serine + L-Homocysteine <=> L-Cystathionine + H2O (R01290, EC 4.2.1.22). Catalysed by cystathionine beta-synthase: 135519062, cbsa, 135547384.
  L-Cystathionine <=> L-Cysteine. L-Cystathionine + H2O <=> L-Cysteine + Ammonia + 2-Oxobutanoate (R01001, EC 4.4.1.1). Catalysed by cystathionine gamma-lyase: 135512683, 135524616.
  L-Cystathionine <=> L-Homocysteine. L-Cystathionine + H2O <=> L-Homocysteine + Ammonia + Pyruvate (R01286, EC 4.4.1.13). Catalysed by kynurenine---oxoglutarate transaminase / cysteine-S-conjugate beta-lyase / glutamine---phenylpyruvate transaminase: 135513282, kyat1 (135518229).
  L-Homocysteine <=> L-Methionine. 5-Methyltetrahydrofolate + L-Homocysteine <=> Tetrahydrofolate + L-Methionine (R00946, EC 2.1.1.13). Catalysed by 5-methyltetrahydrofolate--homocysteine methyltransferase: mtr (135511788), 135513350.
  2-Oxo-5-methylthiopentanoic acid <=> Homomethionine. 2-Oxo-5-methylthiopentanoic acid + L-Amino acid <=> Homomethionine + 2-Oxo acid (R08622, EC 2.6.1.-). Catalysed by branched-chain amino acid aminotransferase: bcat1, 135554409, 135555359.
  L-Homocysteine <=> L-Methionine. Betaine + L-Homocysteine <=> N,N-Dimethylglycine + L-Methionine (R02821, EC 2.1.1.5). Catalysed by betaine-homocysteine S-methyltransferase: 135518098, 135544626.
  L-Homocysteine <=> L-Methionine. S-Methyl-L-methionine + L-Homocysteine <=> 2 L-Methionine (R11063, EC 2.1.1.10). Catalysed by homocysteine S-methyltransferase: 135524850.
  D-Glycerate <=> 2-Phospho-D-glycerate. D-Glycerate + ATP <=> 2-Phospho-D-glycerate + ADP (R08572, EC 2.7.1.165). Catalysed by glycerate 2-kinase: 135540266.
  2-Phospho-D-glycerate <=> Phosphoenolpyruvate. 2-Phospho-D-glycerate <=> Phosphoenolpyruvate + H2O (R00658, EC 4.2.1.11). Catalysed by enolase 1/2/3: eno1a (135503891), 135510160, 135516534, 135520572, 135521917, 135527709, eno1b (135539787), 135549994, 135552250; enolase 4: eno4 (135512369).
  2-Phospho-D-glycerate <=> 3-Phospho-D-glycerate (R01518, EC 5.4.2.11). Catalysed by 2,3-bisphosphoglycerate-dependent phosphoglycerate mutase: 135512167, 135518661, 135523489, 135531462, 135533480, 135533786, 135543930; bisphosphoglycerate/phosphoglycerate mutase: bpgm (135508996), 135524081.
  Ammonia <=> L-Glutamine. L-Glutamine + H2O <=> L-Glutamate + Ammonia (R00256, EC 3.5.1.2, 6.3.5.5). Catalysed by glutaminase: 135504616, glsl (135509218), glsb (135519724), 135528025, 135530171, 135534963, 135541352, 135542508, 135543569; carbamoyl-phosphate synthase / aspartate carbamoyltransferase / dihydroorotase: 135505935, 135557630.
  L-Proline <=> (S)-1-Pyrroline-5-carboxylate. L-Proline + NAD+ <=> (S)-1-Pyrroline-5-carboxylate + NADH + H+ (R01248, EC 1.5.1.2). Catalysed by pyrroline-5-carboxylate reductase: pycr3 (135513108), 135531087, 135554686.
  L-Proline <=> (S)-1-Pyrroline-5-carboxylate. L-Proline + NADP+ <=> (S)-1-Pyrroline-5-carboxylate + NADPH + H+ (R01251, EC 1.5.1.2). Catalysed by pyrroline-5-carboxylate reductase: pycr3, 135531087, 135554686.
  L-Proline <=> (S)-1-Pyrroline-5-carboxylate. L-Proline + Quinone <=> (S)-1-Pyrroline-5-carboxylate + Hydroquinone (R01253, EC 1.5.5.2). Catalysed by proline dehydrogenase: 135517815, 135545187, 135548321.
  ATP + Glycerol <=> ADP + sn-Glycerol 3-phosphate (R00847, EC 2.7.1.30). Catalysed by glycerol kinase: 135518911, gk (135543248).
  ATP + Glycerone <=> ADP + Glycerone phosphate (R01011, EC 2.7.1.29). Catalysed by triose/dihydroxyacetone kinase / FAD-AMP lyase (cyclizing): tkfc (135529339).
  ADP <=> ATP. ATP + H2O <=> ADP + Orthophosphate (R00086, EC 3.6.1.15, 3.6.1.5). Catalysed by apyrase: entpd1 (135511842), 135520353, 135523088, 135539771, entpd8 (135541736); nucleoside-triphosphatase: ntpcr (135505299).
  ATP + 1-Acylglycerol <=> ADP + 1-Acyl-sn-glycerol 3-phosphate (R02757, EC 2.7.1.94). Catalysed by acylglycerol kinase: agk (135509150), 135524196.
  Links 1-Acylglycerol and Glycerol. 1-Acylglycerol + H2O <=> Glycerol + Fatty acid (R01351, EC 3.1.1.23). Catalysed by acylglycerol lipase: 135504582, mgll (135528066); abhydrolase domain-containing protein 16A: 135520367, 135522123.
  Links Glycerol and D-Glyceraldehyde. Glycerol + NAD+ <=> D-Glyceraldehyde + NADH + H+ (R01036, EC 1.1.1.21). Catalysed by aldehyde reductase: 135514775.
  Links D-Glyceraldehyde and D-Glycerate. D-Glyceraldehyde + NAD+ + H2O <=> D-Glycerate + NADH + H+ (R01752, EC 1.2.1.3). Catalysed by aldehyde dehydrogenase (NAD+): 135514607, 135520438, 135522052, 135545657, 135546699, 135553206, 135553207, aldh16a1; aldehyde dehydrogenase family 9 member A1: aldh9a1b, aldh9a1a.1; aldehyde dehydrogenase family 7 member A1: aldh7a1.
  Links Glycerol and Triacylglycerol. Glycerol + Fatty acid <=> Triacylglycerol (R01350, EC 3.1.1.34). Catalysed by lipoprotein lipase: 135512706, 135512707, 135518390, lpla (135524588), 135524590.
  Links Triacylglycerol and 1,2-Diacyl-sn-glycerol. Triacylglycerol + H2O <=> 1,2-Diacyl-sn-glycerol + Fatty acid (R02250, EC 3.1.1.3). Catalysed by bile salt-stimulated lipase: 135517929, 135543789, 135543912; patatin-like phospholipase domain-containing protein 3: 135514849, 135514853, 135515946, 135515947; patatin-like phospholipase domain-containing protein 2: pnpla1 (135503879), 135533733, 135545077, 135556921; hepatic triacylglycerol lipase: 135542186; endothelial lipase: 135510398, 135513715.
  1,2-Diacyl-sn-glycerol <=> Phosphatidate. Phosphatidate + H2O <=> 1,2-Diacyl-sn-glycerol + Orthophosphate (R02239, EC 3.1.3.4). Catalysed by phospholipid phosphatase: 135512088, 135512804, 135512975, 135517643, 135536948, 135542675, 135543418, 135544529, 135548170, 135554493, 135555269, plpp3 (135556342), 135556503, 135558881; phosphatidate phosphatase LPIN: 135508383, 135517471, 135522569, 135526034, 135539620, 135541438; diacylglycerol diphosphate phosphatase / phosphatidate phosphatase: 135504724, 135509964, 135541776, 135542864.
  Phosphatidylserine <=> Phosphatidylethanolamine. Phosphatidylserine <=> Phosphatidylethanolamine + CO2 (R02055, EC 4.1.1.65). Catalysed by phosphatidylserine decarboxylase: 135518073, pisd (135544650).
  Phosphatidylethanolamine <=> Phosphatidate. Phosphatidylethanolamine + H2O <=> Ethanolamine + Phosphatidate (R02051, EC 3.1.4.4). Catalysed by phospholipase D1/2: 135522774, 135542694, 135543401, 135548512, 135550618; phospholipase D3/4: 135508267, 135525929, 135546143, 135552622.
  Phosphatidate <=> CDP-diacylglycerol. CTP + Phosphatidate <=> Diphosphate + CDP-diacylglycerol (R01799, EC 2.7.7.41). Catalysed by phosphatidate cytidylyltransferase: 135509523, 135513709, 135513903, 135543595.
  Phosphatidylcholine <=> Phosphatidate. Phosphatidylcholine + H2O <=> Phosphatidate + Choline (R01310, EC 3.1.4.4). Catalysed by phospholipase D1/2: 135522774, 135542694, 135543401, 135548512, 135550618; phospholipase D3/4: 135508267, 135525929, 135546143, 135552622.
  Phosphatidate <=> 1-Acyl-sn-glycerol 3-phosphate. Phosphatidate + CoA <=> 1-Acyl-sn-glycerol 3-phosphate + Acyl-CoA (R02241, EC 2.3.1.51). Catalysed by lysophosphatidate acyltransferase: 135518173, 135544546; lysocardiolipin and lysophospholipid acyltransferase: lclat1 (135508070); lysophospholipid acyltransferase 1/2: 135506113, 135508406, 135519853, 135521021, mboat2a (135526058), 135534398, mboat2b (135557451); lysophosphatidic acid acyltransferase / lysophosphatidylinositol acyltransferase: 135511859, 135519421, agpat4 (135523497), 135542477, 135543598, 135547668; lysophosphatidiate acyltransferase: 135523454.
  1,2-Diacyl-sn-glycerol <=> Phosphatidate. ATP + 1,2-Diacyl-sn-glycerol <=> ADP + Phosphatidate (R02240, EC 2.7.1.107). Catalysed by diacylglycerol kinase (ATP): 135504168, 135505259, dgkzb (135509659), 135510301, 135514645, dgki (135514794), 135515435, si:dkey-172j4.3 (135516088), 135518975, dgkg (135519328), 135520181, 135522571, dgkb (135523114), 135526303, 135528325, 135539330, 135539835, 135545801, 135546911, 135547294, 135547601.
  Links Triacylglycerol and 1,2-Diacyl-sn-glycerol. Triacylglycerol + CoA <=> 1,2-Diacyl-sn-glycerol + Acyl-CoA (R02251, EC 2.3.1.20). Catalysed by diacylglycerol O-acyltransferase 1: 135509456, dgat1b (135520943), dgat1a (135549688), 135551757; diacylglycerol O-acyltransferase 2: 135518325, 135545119, 135547857, 135548569, 135550614, 135550675, 135553209.
  Phosphatidylcholine <=> (9Z,12Z,15Z)-Octadecatrienoic acid. Phosphatidylcholine + H2O <=> 1-Acyl-sn-glycero-3-phosphocholine + (9Z,12Z,15Z)-Octadecatrienoic acid (R07859, EC 3.1.1.4). Catalysed by secretory phospholipase A2: pla2g12b (135505244), 135507060, 135514198, 135523121, 135530854, 135538808, pla2g1b (135540069), 135540076, 135546439, pla2g3 (135547811), 135551281, 135553409, 135554091, 135554995; phospholipase B1, membrane-associated: si:dkey-177p2.18 (135505519), 135505786, 135557865; cytosolic phospholipase A2: 135510069, 135510475, 135510476, 135510967, 135512367, pla2g4ab (135513207), 135556150, 135558563; calcium-independent phospholipase A2: 135535999; HRAS-like suppressor 3: 135507531, 135525509, 135526615, 135526616, 135526617, 135537480, 135543770, 135545578.
  Phosphatidylcholine <=> (9Z,12Z,15Z)-Octadecatrienoic acid. Phosphatidylcholine + H2O <=> 2-Acyl-sn-glycero-3-phosphocholine + (9Z,12Z,15Z)-Octadecatrienoic acid (R07860, EC 3.1.1.32). Catalysed by HRAS-like suppressor 3: 135507531, 135525509, 135526615, 135526616, 135526617, 135537480, 135543770, 135545578.
  Phosphatidylethanolamine <=> 1,2-Diacyl-sn-glycerol. Phosphatidylethanolamine + H2O <=> 1,2-Diacyl-sn-glycerol + Ethanolamine phosphate (R02052, EC 3.1.4.62). Catalysed by sphingomyelin synthase / ceramide phosphoethanolamine synthase / phosphatidylethanolamine phospholipase C: 135505141, sgms2a (135507066), 135511027, sgms1b (135523833), 135531397; ceramide phosphoethanolamine synthase / phosphatidylethanolamine phospholipase C: 135512053, 135523385.
  Phosphatidylethanolamine <=> Phosphatidyl-N-methylethanolamine. S-Adenosyl-L-methionine + Phosphatidylethanolamine <=> S-Adenosyl-L-homocysteine + Phosphatidyl-N-methylethanolamine (R02056, EC 2.1.1.17). Catalysed by phosphatidylethanolamine/phosphatidyl-N-methylethanolamine N-methyltransferase: pemt (135505070).
  Phosphatidyl-N-methylethanolamine <=> Phosphatidyl-N-dimethylethanolamine. S-Adenosyl-L-methionine + Phosphatidyl-N-methylethanolamine <=> S-Adenosyl-L-homocysteine + Phosphatidyl-N-dimethylethanolamine (R03424, EC 2.1.1.71). Catalysed by phosphatidylethanolamine/phosphatidyl-N-methylethanolamine N-methyltransferase: pemt.
  Phosphatidyl-N-dimethylethanolamine <=> Phosphatidylcholine. S-Adenosyl-L-methionine + Phosphatidyl-N-dimethylethanolamine <=> S-Adenosyl-L-homocysteine + Phosphatidylcholine (R01320, EC 2.1.1.71). Catalysed by phosphatidylethanolamine/phosphatidyl-N-methylethanolamine N-methyltransferase: pemt.
  Phosphatidylethanolamine <=> 1,2-Diacyl-sn-glycerol. CDP-ethanolamine + 1,2-Diacyl-sn-glycerol <=> CMP + Phosphatidylethanolamine (R02057, EC 2.7.8.1). Catalysed by ethanolaminephosphotransferase: selenoi (135506262); choline/ethanolamine phosphotransferase: 135504484, 135527396, 135541590.
  Phosphatidylserine <=> Phosphatidylethanolamine. Phosphatidylethanolamine + L-Serine <=> Phosphatidylserine + Ethanolamine (R07376, EC 2.7.8.29). Catalysed by phosphatidylserine synthase 2: ptdss2 (135509720).
  ADP <=> ATP. ATP + NDP <=> ADP + Nucleoside triphosphate (R00331, EC 2.7.4.6). Catalysed by nucleoside-diphosphate kinase: 135505186, 135525090, nme7 (135525092), nme2a (135525156), 135540239, 135553982, 135555786, nme4 (135556045), 135556046, nme6 (135557986); adenylate/nucleoside-diphosphate kinase: ak9 (135557763).
  L-Ornithine <=> L-Glutamate 5-semialdehyde. L-Ornithine + 2-Oxoglutarate <=> L-Glutamate 5-semialdehyde + L-Glutamate (R00667, EC 2.6.1.13). Catalysed by ornithine--oxo-acid transaminase: 135534526, 135538638.
  L-Glutamate 5-semialdehyde <=> L-Glutamyl 5-phosphate. L-Glutamate 5-semialdehyde + Orthophosphate + NADP+ <=> L-Glutamyl 5-phosphate + NADPH + H+ (R03313, EC 1.2.1.41). Catalysed by delta-1-pyrroline-5-carboxylate synthetase: 135504730, 135505061, 135523902.
  L-Ornithine <=> Putrescine. L-Ornithine <=> Putrescine + CO2 (R00670, EC 4.1.1.17). Catalysed by ornithine decarboxylase: 135508082, 135525744.
  N-Methylputrescine <=> 1-Methylpyrrolinium. N-Methylputrescine + Oxygen + H+ <=> 1-Methylpyrrolinium + Hydrogen peroxide + Ammonia (R04027, EC 1.4.3.21). Catalysed by primary-amine oxidase: 135554167, 135555590.
  S-Adenosylmethioninamine + Putrescine <=> Spermidine. S-Adenosylmethioninamine + Putrescine <=> 5'-Methylthioadenosine + Spermidine (R01920, EC 2.5.1.16). Catalysed by spermidine synthase: srm (135504375).
  sn-Glycerol 3-phosphate <=> Glycerone phosphate. sn-Glycerol 3-phosphate + NAD+ <=> Glycerone phosphate + NADH + H+ (R00842, EC 1.1.1.8). Catalysed by glycerol-3-phosphate dehydrogenase (NAD+): 135504621, gpd1l (135521001), 135528023, 135540416, 135542579, 135543503.
  sn-Glycerol 3-phosphate <=> Glycerone phosphate. sn-Glycerol 3-phosphate + FAD <=> Glycerone phosphate + FADH2 (R00848, EC 1.1.5.3). Catalysed by glycerol-3-phosphate dehydrogenase: 135543251, 135547160.
  sn-Glycerol 3-phosphate <=> 1-Acyl-sn-glycerol 3-phosphate. sn-Glycerol 3-phosphate + Acyl-CoA <=> 1-Acyl-sn-glycerol 3-phosphate + CoA (R00851, EC 2.3.1.15). Catalysed by glycerol-3-phosphate O-acyltransferase 1/2: gpam (135504833), gpat2 (135513943); glycerol-3-phosphate O-acyltransferase 3/4: 135513853, 135514100, gpat3 (135517775), 135541647, 135544439, 135548285, 135548351.
  D-Ribulose 5-phosphate <=> D-Xylulose 5-phosphate (R01529, EC 5.1.3.1). Catalysed by ribulose-phosphate 3-epimerase: rpe (135519138).
  4-Hydroxy-3-polyprenylbenzoate <=> 3,4-Dihydroxy-5-polyprenylbenzoate. 4-Hydroxy-3-polyprenylbenzoate + 2 Reduced [2Fe-2S] ferredoxin + Oxygen + 2 H+ <=> 3,4-Dihydroxy-5-polyprenylbenzoate + 2 Oxidized [2Fe-2S] ferredoxin + H2O (R08770, EC 1.14.15.45). Catalysed by 4-hydroxy-3-polyprenylbenzoate 5-hydroxylase / 2-methoxy-6-polyprenylphenol 4-hydroxylase: coq6 (135525854).
  3,4-Dihydroxy-5-polyprenylbenzoate <=> 3-Methoxy-4-hydroxy-5-polyprenylbenzoate. 3,4-Dihydroxy-5-polyprenylbenzoate + S-Adenosyl-L-methionine <=> 3-Methoxy-4-hydroxy-5-polyprenylbenzoate + S-Adenosyl-L-homocysteine (R08771, EC 2.1.1.114). Catalysed by polyprenyldihydroxybenzoate methyltransferase / 3-demethylubiquinol 3-O-methyltransferase: coq3 (135519996).
  3-Methoxy-4-hydroxy-5-polyprenylbenzoate <=> 2-Polyprenyl-6-methoxyphenol. 3-Methoxy-4-hydroxy-5-polyprenylbenzoate <=> 2-Polyprenyl-6-methoxyphenol + CO2 (R08772, EC 4.1.1.130). Catalysed by 4-hydroxy-3-methoxy-5-polyprenylbenzoate decarboxylase: coq4 (135518000).
  2-Polyprenyl-6-methoxyphenol <=> 2-Polyprenyl-6-methoxy-1,4-benzoquinone. 2-Polyprenyl-6-methoxyphenol + Oxygen <=> 2-Polyprenyl-6-methoxy-1,4-benzoquinone + H2O (R08773, EC 1.14.13.-). Catalysed by 4-hydroxy-3-polyprenylbenzoate 5-hydroxylase / 2-methoxy-6-polyprenylphenol 4-hydroxylase: coq6.
  2-Polyprenyl-6-methoxy-1,4-benzoquinone <=> 2-Polyprenyl-3-methyl-6-methoxy-1,4-benzoquinone. 2-Polyprenyl-6-methoxy-1,4-benzoquinone + S-Adenosyl-L-methionine <=> 2-Polyprenyl-3-methyl-6-methoxy-1,4-benzoquinone + S-Adenosyl-L-homocysteine (R08774). Catalysed by 2-methoxy-6-polyprenyl-1,4-benzoquinol methylase: coq5.
  2-Polyprenyl-3-methyl-5-hydroxy-6-methoxy-1,4-benzoquinone <=> Ubiquinone. 2-Polyprenyl-3-methyl-5-hydroxy-6-methoxy-1,4-benzoquinone + S-Adenosyl-L-methionine <=> Ubiquinone + S-Adenosyl-L-homocysteine (R08781, EC 2.1.1.64). Catalysed by polyprenyldihydroxybenzoate methyltransferase / 3-demethylubiquinol 3-O-methyltransferase: coq3.
  2-Polyprenyl-3-methyl-6-methoxy-1,4-benzoquinone <=> 2-Polyprenyl-3-methyl-5-hydroxy-6-methoxy-1,4-benzoquinone. 2-Polyprenyl-3-methyl-6-methoxy-1,4-benzoquinone + NADH + Oxygen <=> 2-Polyprenyl-3-methyl-5-hydroxy-6-methoxy-1,4-benzoquinone + NAD+ + H2O (R13408, EC 1.14.13.253). Catalysed by 3-demethoxyubiquinone 3-hydroxylase (NADH): 135524520, 135536540.
  D-Fructose 6-phosphate <=> D-Fructose 1,6-bisphosphate. ATP + D-Fructose 6-phosphate <=> ADP + D-Fructose 1,6-bisphosphate (R00756, EC 2.7.1.11). Catalysed by 6-phosphofructokinase 1: 135503971, pfkpa (135522651), 135528530, pfkmb (135539994), 135541948, 135547747, 135558654.
  D-Fructose 1,6-bisphosphate <=> Glycerone phosphate + D-Glyceraldehyde 3-phosphate (R01068, EC 4.1.2.13). Catalysed by fructose-bisphosphate aldolase, class I: aldoab (135523943), 135526244, 135537532, 135537533, 135538798, 135545288, 135545751, 135552932, aldoaa (135555984), 135556093.
  D-Glyceraldehyde 3-phosphate <=> Glycerone phosphate (R01015, EC 5.3.1.1). Catalysed by triosephosphate isomerase (TIM): 135520061, 135522430, 135549993, 135552254.
  D-Glyceraldehyde 3-phosphate <=> 3-Phospho-D-glyceroyl phosphate. D-Glyceraldehyde 3-phosphate + Orthophosphate + NAD+ <=> 3-Phospho-D-glyceroyl phosphate + NADH + H+ (R01061, EC 1.2.1.12). Catalysed by glyceraldehyde 3-phosphate dehydrogenase (phosphorylating): 135520597, 135521889, 135550002, 135552263, 135552264; glyceraldehyde-3-phosphate dehydrogenase (phosphorylating), spermatogenic: 135520455, 135522037.
  D-Glyceraldehyde 3-phosphate + D-Fructose 6-phosphate <=> D-Erythrose 4-phosphate + D-Xylulose 5-phosphate. D-Fructose 6-phosphate + D-Glyceraldehyde 3-phosphate <=> D-Erythrose 4-phosphate + D-Xylulose 5-phosphate (R01067, EC 2.2.1.1). Catalysed by transketolase: tktb (135503841), 135503843, 135504596, 135526973, 135527677, 135528051, 135541528.
  D-Glyceraldehyde 3-phosphate + Sedoheptulose 7-phosphate <=> D-Xylulose 5-phosphate + D-Ribose 5-phosphate. Sedoheptulose 7-phosphate + D-Glyceraldehyde 3-phosphate <=> D-Ribose 5-phosphate + D-Xylulose 5-phosphate (R01641, EC 2.2.1.1). Catalysed by transketolase: tktb, 135503843, 135504596, 135526973, 135527677, 135528051, 135541528.
  D-Ribose 5-phosphate <=> 5-Phospho-alpha-D-ribose 1-diphosphate. ATP + D-Ribose 5-phosphate <=> AMP + 5-Phospho-alpha-D-ribose 1-diphosphate (R01049, EC 2.7.6.1). Catalysed by ribose-phosphate pyrophosphokinase: 135526693, 135542600, 135543483, 135548498, 135550600.
  D-Ribose 5-phosphate <=> D-Ribulose 5-phosphate (R01056, EC 5.3.1.6). Catalysed by ribose 5-phosphate isomerase A: 135508555, rpia (135525453).
  D-Glyceraldehyde 3-phosphate + Sedoheptulose 7-phosphate <=> D-Erythrose 4-phosphate + D-Fructose 6-phosphate. Sedoheptulose 7-phosphate + D-Glyceraldehyde 3-phosphate <=> D-Erythrose 4-phosphate + D-Fructose 6-phosphate (R08575, EC 2.2.1.2). Catalysed by transaldolase: taldo1 (135555743).
  D-Fructose 6-phosphate <=> D-Fructose 1,6-bisphosphate. D-Fructose 1,6-bisphosphate + H2O <=> D-Fructose 6-phosphate + Orthophosphate (R00762, EC 3.1.3.11). Catalysed by fructose-1,6-bisphosphatase I: 135517662, 135534056, 135534631, 135544201, 135548192.
  L-2-Aminoadipate <=> 2-Oxoadipate. L-2-Aminoadipate + 2-Oxoglutarate <=> 2-Oxoadipate + L-Glutamate (R01939, EC 2.6.1.39). Catalysed by kynurenine/2-aminoadipate aminotransferase: aadat (135516203).
  2-Oxoadipate <=> Glutaryl-CoA. 2-Oxoadipate + CoA + NAD+ <=> Glutaryl-CoA + CO2 + NADH + H+ (R01933, EC 1.2.1.-). Catalysed by dihydrolipoyl dehydrogenase: 135509563, 135556610; 2-oxoglutarate dehydrogenase E2 component (dihydrolipoamide succinyltransferase): 135508220, 135525878, 135557968; 2-oxoadipate dehydrogenase E1 component: 135524065.
  Glutaryl-CoA <=> Crotonoyl-CoA. Glutaryl-CoA + Electron-transferring flavoprotein <=> Crotonoyl-CoA + Reduced electron-transferring flavoprotein + CO2 (R02488, EC 1.3.8.6). Catalysed by glutaryl-CoA dehydrogenase: 135524922, 135539072, 135554280, 135555487.
  L-2-Aminoadipate 6-semialdehyde <=> N6-(L-1,3-Dicarboxypropyl)-L-lysine. N6-(L-1,3-Dicarboxypropyl)-L-lysine + NAD+ + H2O <=> L-Glutamate + L-2-Aminoadipate 6-semialdehyde + NADH + H+ (R02313, EC 1.5.1.9). Catalysed by alpha-aminoadipic semialdehyde synthase: 135556611.
